Transport in Shigella boydii Sb227 (part 1 of 2)
Subsystem of Shigella boydii Sb227_GCF_000012025.1.seed (wupeng1998/PEAR), a genome-scale metabolic model of Shigella boydii Sb227. It holds 178 reactions and 261 genes.
The model file names no subsystems; reactions are grouped by the subsystem or pathway that their identifiers have in BiGG, VMH, KEGG or MetaCyc, so a group may be only a fragment of its pathway.

reaction | equation | compartment | EC | gene rule | PMID
rxn05318_c0: ADNt2r | H+ [extracellular] + Adenosine [extracellular] <=> H+ [cytosol] + Adenosine [cytosol] | several | - | WP_001049791.1 | -
rxn05561_c0: Transport of dicarboxylates, extracellular | H+ [extracellular] + Fumarate [extracellular] <=> H+ [cytosol] + Fumarate [cytosol] | several | 2.A.56.-.- | WP_000858214.1 or WP_000961959.1 or WP_000955063.1 or WP_000899522.1 | -
rxn05625_c0: nitrite transport in via proton symport, reversible | H+ [extracellular] + Nitrite [extracellular] <=> H+ [cytosol] + Nitrite [cytosol] | several | - | WP_000019827.1 | -
rxn09003_c0: Nitrate reductase (Menaquinol-8) (periplasm) | 2 H+ [cytosol] + Nitrate [cytosol] + Menaquinol 8 [cytosol] <=> H2O [cytosol] + 2 H+ [extracellular] + Nitrite [cytosol] + Menaquinone 8 [cytosol] | several | - | WP_000049200.1 or (WP_000571709.1 and WP_000702660.1 and WP_001160103.1 and WP_000032928.1) | -
rxn14427_c0: Nitrate reductase cytochrome-c type (2 protons translocated) | 3 H+ [extracellular] + Nitrate [cytosol] + Cytochrome-C-red [cytosol] <=> H2O [cytosol] + Nitrite [cytosol] + Cytochrome-C-ox [cytosol] | several | - | WP_000084764.1 or WP_000835177.1 or WP_000049200.1 or WP_000528376.1 or WP_000091290.1 or WP_000702660.1 or WP_000013507.1 or WP_000571709.1 or WP_000778107.1 or WP_001160103.1 or WP_000032928.1 | -
rxn08734_c0: hydrogenase (ubiquinone-8: 2 protons) (periplasm) | 2 H+ [cytosol] + H2 [cytosol] + Ubiquinone-8 [cytosol] => 2 H+ [extracellular] + Ubiquinol-8 [cytosol] | several | 1.18.99.1 | WP_000067404.1 and (WP_000884361.1 or WP_000263543.1) and WP_000493785.1 and WP_000115224.1 and WP_001288134.1 | -
rxn05162_c0: D-galactose transport via ABC system | H2O [cytosol] + ATP [cytosol] + Galactose [extracellular] => ADP [cytosol] + Phosphate [cytosol] + H+ [cytosol] + Galactose [cytosol] | several | - | WP_001275116.1 or WP_000255052.1 or WP_001036971.1 | -
rxn05566_c0: D-galactose transport in via proton symport | H+ [extracellular] + Galactose [extracellular] <=> H+ [cytosol] + Galactose [cytosol] | several | - | WP_001112301.1 | -
rxn05614_c0: L-methionine R-oxide transport via ABC system | H2O [cytosol] + ATP [cytosol] + L-methionine R-oxide [extracellular] => ADP [cytosol] + Phosphate [cytosol] + H+ [cytosol] + L-methionine R-oxide [cytosol] | several | - | WP_001294600.1 and WP_000874224.1 | -
rxn10344_c0: Lead (Pb+2) ABC transporter | H2O [cytosol] + ATP [cytosol] + Pb [cytosol] => ADP [cytosol] + Phosphate [cytosol] + H+ [cytosol] + Pb [extracellular] | several | - | WP_000106521.1 or WP_000083972.1 | -
rxn05167_c0: D-xylose transport via ABC system | H2O [cytosol] + ATP [cytosol] + Xylose [extracellular] => ADP [cytosol] + Phosphate [cytosol] + H+ [cytosol] + Xylose [cytosol] | several | - | WP_000045978.1 or WP_004987497.1 or WP_001146509.1 | -
rxn05582_c0: glycine transport in/out via proton symport | Glycine [extracellular] + H+ [extracellular] <=> Glycine [cytosol] + H+ [cytosol] | several | 2.A.3.1.- | WP_000228330.1 | -
rxn08376_c0: deoxyuridine transport in via proton symport (periplasm) | H+ [extracellular] + Deoxyuridine [extracellular] <=> H+ [cytosol] + Deoxyuridine [cytosol] | several | - | WP_001049791.1 | -
rxn11268_c0: phosphate ABC transporter permease protein | PPi [cytosol] + H+ [cytosol] => PPi [extracellular] + H+ [extracellular] | several | - | WP_000902777.1 | -
rxn05687_c0: Transport of putrescine, extracellular | H+ [extracellular] + Putrescine [extracellular] => H+ [cytosol] + Putrescine [cytosol] | several | - | WP_000996853.1 or WP_000019197.1 | -
rxn05647_c0: salicin transport via PEP:Pyr PTS | Phosphoenolpyruvate [cytosol] + Salicin [extracellular] <=> Pyruvate [cytosol] + Salicin-6P [cytosol] | several | - | WP_001107813.1 or WP_001107813.1 or WP_000955854.1 or WP_001174103.1 or WP_000623136.1 | -
rxn05469_c0: pyruvate reversible transport via proton symport | Pyruvate [extracellular] + H+ [extracellular] <=> Pyruvate [cytosol] + H+ [cytosol] | several | - | WP_001298933.1 | -
rxn05569_c0: D-glucosamine transport via PEP:Pyr PTS | Phosphoenolpyruvate [cytosol] + GLUM [extracellular] <=> Pyruvate [cytosol] + D-Glucosamine phosphate [cytosol] | several | - | WP_000955854.1 or WP_001174103.1 or WP_000623136.1 | -
rxn05560_c0: D-fructose transport via PEP:Pyr PTS | Phosphoenolpyruvate [cytosol] + D-Fructose [extracellular] <=> Pyruvate [cytosol] + D-fructose-1-phosphate [cytosol] | several | - | WP_000854487.1 or WP_000446042.1 or WP_000487242.1 or WP_000729595.1 or WP_000955854.1 or WP_001174103.1 or WP_000623136.1 or WP_000487242.1 or WP_000854487.1 or WP_000446042.1 | -
rxn05617_c0: mannitol transport via PEP:Pyr PTS | Phosphoenolpyruvate [cytosol] + D-Mannitol [extracellular] <=> Pyruvate [cytosol] + D-mannitol-1-phosphate [cytosol] | several | - | WP_001239649.1 or WP_000428796.1 or WP_000093299.1 or WP_000955854.1 or WP_001174103.1 or WP_000623136.1 or WP_000428796.1 or WP_000093299.1 or WP_000093299.1 | -
rxn05607_c0: maltose transport via PEP:Pyr PTS | Phosphoenolpyruvate [cytosol] + Maltose [extracellular] <=> Pyruvate [cytosol] + maltose-6-phosphate [cytosol] | several | - | WP_000955854.1 or WP_001174103.1 or WP_000623136.1 or WP_000951106.1 or WP_000125619.1 or WP_000951106.1 or WP_000125619.1 | -
rxn05655_c0: sucrose transport via PEP:Pyr PTS | Phosphoenolpyruvate [cytosol] + Sucrose [extracellular] <=> Pyruvate [cytosol] + 6-Phosphosucrose [cytosol] | several | - | WP_000955854.1 or WP_001174103.1 or WP_000623136.1 | -
rxn05567_c0: Galactitol transport via PEP:Pyr PTS | Phosphoenolpyruvate [cytosol] + Dulcose [extracellular] <=> Pyruvate [cytosol] + Galactitol 1-phosphate [cytosol] | several | - | WP_000823274.1 or WP_000182904.1 or WP_000490715.1 or WP_000955854.1 or WP_001174103.1 or WP_000623136.1 | -
rxn05485_c0: N-Acetyl-D-glucosamine transport via PEP:Pyr PTS | Phosphoenolpyruvate [cytosol] + N-Acetyl-D-glucosamine [extracellular] <=> Pyruvate [cytosol] + N-Acetyl-D-glucosamine 6-phosphate [cytosol] | several | - | WP_000955854.1 or WP_001174103.1 or WP_000623136.1 | -
rxn05501_c0: arbutin transport via PEP:Pyr PTS | Phosphoenolpyruvate [cytosol] + Ursin [extracellular] <=> Pyruvate [cytosol] + Arbutin-6P [cytosol] | several | - | WP_001107813.1 or WP_000955854.1 or WP_001174103.1 or WP_000623136.1 or WP_001107813.1 | -
rxn09242_c0: D-sorbitol transport via PEP:Pyr PTS (periplasm) | Phosphoenolpyruvate [cytosol] + Sorbitol [extracellular] <=> Pyruvate [cytosol] + Sorbitol 6-phosphate [cytosol] | several | - | WP_000955854.1 or WP_001174103.1 or WP_000623136.1 or WP_000196934.1 or WP_000196934.1 or WP_000216190.1 or WP_000573328.1 | -
rxn05610_c0: D-mannose transport via PEP:Pyr PTS | Phosphoenolpyruvate [cytosol] + D-Mannose [extracellular] <=> Pyruvate [cytosol] + D-mannose-6-phosphate [cytosol] | several | - | WP_000150543.1 or WP_000955854.1 or WP_001174103.1 or WP_000623136.1 or WP_000406926.1 or WP_000150543.1 or WP_001331209.1 | -
rxn05226_c0: D-glucose transport via PEP:Pyr PTS | D-Glucose [extracellular] + Phosphoenolpyruvate [cytosol] <=> Pyruvate [cytosol] + D-glucose-6-phosphate [cytosol] | several | - | WP_000475712.1 or WP_000955854.1 or WP_001174103.1 or WP_000623136.1 or WP_000522245.1 or WP_000475712.1 or WP_000487600.1 or WP_000951106.1 or WP_000125619.1 or WP_000951106.1 or WP_000125619.1 | -
rxn02005_c0: trehalose transport via PEP:Pyr PTS | Phosphoenolpyruvate [cytosol] + TRHL [extracellular] <=> Pyruvate [cytosol] + Trehalose 6-phosphate [cytosol] | several | - | WP_000955854.1 or WP_001174103.1 or WP_000623136.1 or WP_011379346.1 or WP_011379346.1 | -
rxn05518_c0: cellobiose transport via PEP:Pyr PTS | Phosphoenolpyruvate [cytosol] + CELB [extracellular] <=> Pyruvate [cytosol] + cellobiose 6-phoshate [cytosol] | several | - | WP_001107813.1 or WP_001107813.1 | -
rxn27342_c0: transport of chitobiose | Phosphoenolpyruvate [cytosol] + Chitobiose [extracellular] <=> Pyruvate [cytosol] + 2-acetamido-2-deoxy-6-O-phosphonato-beta-D-glucopyranosyl-(1->4)-2-acetamido-2-deoxy-D-glucopyranose [cytosol] | several | - | WP_000412169.1 | -
rxn08048_c0: N-acetylmuramate transport via PEP:Pyr PTS (periplasm) | Phosphoenolpyruvate [cytosol] + N-Acetylmuramate [extracellular] <=> Pyruvate [cytosol] + MurNAc 6-phosphate [cytosol] | several | - | WP_001040502.1 or WP_001040502.1 | -
rxn08882_c0: 2-O-alpha-mannosyl-D-glycerate transport via PEP:Pyr PTS (periplasm) | Phosphoenolpyruvate [cytosol] + alpha-Mannosylglycerate [extracellular] <=> Pyruvate [cytosol] + 2(alpha-D-Mannosyl-6-phosphate)-D-glycerate [cytosol] | several | - | WP_004981567.1 or WP_004981567.1 or WP_004981567.1 | -
rxn05563_c0: Glucose-6-phosphate transport via phosphate antiport | 2 Phosphate [cytosol] + D-glucose-6-phosphate [extracellular] <=> 2 Phosphate [extracellular] + D-glucose-6-phosphate [cytosol] | several | - | WP_000879194.1 | -
rxn08879_c0: Mannose-6-phosphate transport via phosphate antiport (periplasm) | 2 Phosphate [cytosol] + D-mannose-6-phosphate [extracellular] <=> 2 Phosphate [extracellular] + D-mannose-6-phosphate [cytosol] | several | - | WP_000879194.1 | -
rxn05300_c0: THRt2 | H+ [extracellular] + L-Threonine [extracellular] <=> H+ [cytosol] + L-Threonine [cytosol] | several | - | WP_000107720.1 | -
rxn05516_c0: Cadmium-translocating P-type ATPase | H2O [cytosol] + ATP [cytosol] + Cd2+ [cytosol] => ADP [cytosol] + Phosphate [cytosol] + H+ [cytosol] + Cd2+ [extracellular] | several | 3.6.3.3, 3.6.3.46, 3.A.3.-.- | WP_000106521.1 or WP_000083972.1 | -
rxn08192_c0: Cob(1)alamin transport via ABC system (periplasm) | H2O [cytosol] + ATP [cytosol] + Cbl [extracellular] => ADP [cytosol] + Phosphate [cytosol] + H+ [cytosol] + Cbl [cytosol] | several | 3.6.3.33 | WP_000029459.1 or WP_000956507.1 | -
rxn05316_c0: INSt2r | H+ [extracellular] + Inosine [extracellular] <=> H+ [cytosol] + Inosine [cytosol] | several | - | WP_001049791.1 | -
rxn05158_c0: ATP phosphohydrolase (glycerol-3-phosphate-importing) | H2O [cytosol] + ATP [cytosol] + Glycerol-3-phosphate [extracellular] => ADP [cytosol] + Phosphate [cytosol] + H+ [cytosol] + Glycerol-3-phosphate [cytosol] | several | 3.6.3.20, 7.6.2.j | WP_000907794.1 | -
rxn05578_c0: glycerol-3-phosphate transport in via proton symport | H+ [extracellular] + Glycerol-3-phosphate [extracellular] <=> H+ [cytosol] + Glycerol-3-phosphate [cytosol] | several | - | WP_000948732.1 | -
rxn05319_c0: H2Ot5 | H2O [cytosol] => H2O [extracellular] | several | - | WP_004982384.1 | -
rxn05298_c0: Na+/glutamate symport | L-Glutamate [extracellular] + Na+ [extracellular] <=> L-Glutamate [cytosol] + Na+ [cytosol] | several | - | WP_000468833.1 | -
rxn08628_c0: 4-aminobutyrate/glutamate antiport (periplasm) | L-Glutamate [extracellular] + GABA [cytosol] <=> L-Glutamate [cytosol] + GABA [extracellular] | several | - | WP_000246019.1 | -
rxn05297_c0: GLUt2 | L-Glutamate [extracellular] + H+ [extracellular] <=> L-Glutamate [cytosol] + H+ [cytosol] | several | - | WP_000789589.1 or WP_000789589.1 | -
rxn08608_c0: Glucose dehydrogenase (ubiquinone-8 as acceptor) (periplasm) | H2O [cytosol] + D-Glucose [cytosol] + Ubiquinone-8 [extracellular] => H+ [cytosol] + GLCN [cytosol] + Ubiquinol-8 [extracellular] | several | - | WP_004980343.1 or WP_000555031.1 | -
rxn05571_c0: D-gluconate transport via proton symport, reversible | H+ [extracellular] + GLCN [extracellular] <=> H+ [cytosol] + GLCN [cytosol] | several | - | WP_001131758.1 | -
rxn05198_c0: Transport of cytidine, extracellular | H+ [extracellular] + Cytidine [extracellular] <=> H+ [cytosol] + Cytidine [cytosol] | several | - | WP_001049791.1 | -
rxn05514_c0: calcium transport in/out via proton antiporter | Ca2+ [cytosol] + H+ [extracellular] <=> Ca2+ [extracellular] + H+ [cytosol] | several | 2.A.19.-.- | WP_004984217.1 or WP_000922872.1 | -
rxn09295_c0: NAD(P) transhydrogenase (periplasm) | NADH [cytosol] + NADP [cytosol] + 2 H+ [extracellular] <=> NAD [cytosol] + NADPH [cytosol] + 2 H+ [cytosol] | several | 1.6.1.1 | WP_004983892.1 or WP_000014034.1 or WP_004983892.1 or WP_001120824.1 | -
rxn05200_c0: Transport of thymidine, extracellular | H+ [extracellular] + Thymidine [extracellular] <=> H+ [cytosol] + Thymidine [cytosol] | several | - | WP_001049791.1 | -
rxn05539_c0: oligopeptide-transporting ATPase | H2O [cytosol] + ATP [cytosol] + Cys-Gly [extracellular] => ADP [cytosol] + Phosphate [cytosol] + H+ [cytosol] + Cys-Gly [cytosol] | several | 3.6.3.23, 3.A.1.5.- | WP_000084671.1 or WP_000107017.1 or WP_000938851.1 or WP_001196496.1 | -
rxn05466_c0: Ammonia transport via diffusion | NH3 [extracellular] <=> NH3 [cytosol] | several | - | WP_000685017.1 | -
rxn05174_c0: nickel transport via ABC system | H2O [cytosol] + ATP [cytosol] + Ni2+ [extracellular] => ADP [cytosol] + Phosphate [cytosol] + H+ [cytosol] + Ni2+ [cytosol] | several | 3.6.3.24, 7.2.2.i | WP_000173706.1 or WP_000947068.1 or WP_001136224.1 or WP_001008950.1 or WP_000953380.1 | -
rxn05585_c0: hexanesulfonate transport via ABC system | H2O [cytosol] + ATP [cytosol] + hexanesulfonate [extracellular] => ADP [cytosol] + Phosphate [cytosol] + H+ [cytosol] + hexanesulfonate [cytosol] | several | - | WP_001244335.1 | -
rxn05595_c0: potassium irreversible transport via proton symporter | H+ [extracellular] + K+ [extracellular] <=> H+ [cytosol] + K+ [cytosol] | several | 2.A.37.-.- | WP_000691382.1 or WP_000545677.1 or WP_000102317.1 | -
rxn08995_c0: NMN permease (periplasm) | Nicotinamide ribonucleotide [extracellular] <=> Nicotinamide ribonucleotide [cytosol] | several | - | WP_000345414.1 | -
rxn05145_c0: phosphate-transporting ATPase | H2O [cytosol] + ATP [cytosol] + Phosphate [extracellular] => ADP [cytosol] + 2 Phosphate [cytosol] + H+ [cytosol] | several | 3.6.3.27, 3.A.1.7.-, 7.3.2.1 | WP_000867146.1 or WP_000741620.1 or WP_000063125.1 or WP_001251975.1 | -
rxn10113_c0: cytochrome oxidase bo3 (ubiquinol-8: 2.5 protons) | 0.5 O2 [cytosol] + 2.5 H+ [cytosol] + Ubiquinol-8 [cytosol] => H2O [cytosol] + 2.5 H+ [extracellular] + Ubiquinone-8 [cytosol] | several | - | WP_000019869.1 or WP_000263347.1 or WP_001239441.1 or WP_000179813.1 or WP_000467177.1 or ((WP_000568274.1 or WP_000460812.1) and (WP_000884361.1 or WP_000263543.1)) | -
rxn05317_c0: Transport of deoxyadenosine, extracellular | H+ [extracellular] + Deoxyadenosine [extracellular] <=> H+ [cytosol] + Deoxyadenosine [cytosol] | several | - | WP_001049791.1 | -
rxn05150_c0: zinc transport via ABC system | H2O [cytosol] + ATP [cytosol] + Zn2+ [extracellular] => ADP [cytosol] + Phosphate [cytosol] + Zn2+ [cytosol] + H+ [cytosol] | several | 3.A.1.15.-, 7.2.2.s | WP_004983046.1 or WP_000571484.1 or WP_000202996.1 | -
rxn05292_c0: FE3t4 | fe3 [extracellular] => fe3 [cytosol] | several | - | WP_000154358.1 and WP_001199474.1 | -
rxn05199_c0: Uridine permease | H+ [extracellular] + Uridine [extracellular] <=> H+ [cytosol] + Uridine [cytosol] | several | - | WP_001049791.1 | -
rxn10162_c0: Hexadecanoate transport via proton symport | H+ [extracellular] + Palmitate [extracellular] <=> H+ [cytosol] + Palmitate [cytosol] | several | - | WP_004985197.1 | -
rxn05164_c0: ATP phosphohydrolase (polar-amino-acid-importing) | H2O [cytosol] + ATP [cytosol] + L-Histidine [extracellular] => ADP [cytosol] + Phosphate [cytosol] + H+ [cytosol] + L-Histidine [cytosol] | several | 3.6.3.21 | WP_000748244.1 or WP_000737621.1 or WP_001293606.1 or WP_000965508.1 or WP_000569951.1 | -
rxn05205_c0: Transport of deoxycytidine, extracellular | H+ [extracellular] + Deoxycytidine [extracellular] <=> H+ [cytosol] + Deoxycytidine [cytosol] | several | - | WP_000376337.1 or WP_001049791.1 | -
rxn05552_c0: ethanesulfonate transport via ABC system | H2O [cytosol] + ATP [cytosol] + ethanesulfonate [extracellular] => ADP [cytosol] + Phosphate [cytosol] + H+ [cytosol] + ethanesulfonate [cytosol] | several | - | WP_001244335.1 | -
rxn05172_c0: ATP phosphohydrolase (taurine-importing) | H2O [cytosol] + ATP [cytosol] + Taurine [extracellular] => ADP [cytosol] + Phosphate [cytosol] + H+ [cytosol] + Taurine [cytosol] | several | 3.6.3.36, 3.A.1.17.- | WP_004981145.1 or WP_000939377.1 or WP_000114610.1 | -
rxn05649_c0: D-serine transport via proton symport | H+ [extracellular] + D-Serine [extracellular] <=> H+ [cytosol] + D-Serine [cytosol] | several | 2.A.3.1.- | WP_000228330.1 | -
rxn05307_c0: SERt2 | L-Serine [extracellular] + H+ [extracellular] <=> L-Serine [cytosol] + H+ [cytosol] | several | 2.A.42.-.- | WP_000450476.1 or WP_000228330.1 | -
rxn09165_c0: Pantothenate sodium symporter (periplasm) | PAN [extracellular] + Na+ [extracellular] <=> PAN [cytosol] + Na+ [cytosol] | several | - | WP_001175722.1 | -
rxn08262_c0: L-carnitine outward transport (H+ antiport) | H+ [extracellular] + Carnitine [extracellular] <=> H+ [cytosol] + Carnitine [cytosol] | several | - | WP_000987524.1 | -
rxn05488_c0: acetate reversible transport via proton symport | Acetate [extracellular] + H+ [extracellular] <=> Acetate [cytosol] + H+ [cytosol] | several | 2.A.1.13.- | WP_000528548.1 | -
rxn05188_c0: ferrichrome transport via ABC system | H2O [cytosol] + ATP [cytosol] + Ferrichrome [extracellular] => ADP [cytosol] + Phosphate [cytosol] + H+ [cytosol] + Ferrichrome [cytosol] | several | - | WP_000044048.1 and WP_004980668.1 and WP_000015988.1 | -
rxn05183_c0: D-methionine transport via ABC system | H2O [cytosol] + ATP [cytosol] + D-Methionine [extracellular] => ADP [cytosol] + Phosphate [cytosol] + H+ [cytosol] + D-Methionine [cytosol] | several | 7.4.2.j | WP_001294600.1 and WP_000874224.1 | -
rxn05217_c0: Aspartate-H+ symport | L-Aspartate [extracellular] + H+ [extracellular] <=> L-Aspartate [cytosol] + H+ [cytosol] | several | - | WP_000789589.1 or WP_000789589.1 | -
rxn10155_c0: L-asparate transport via proton symport (3 H) | L-Aspartate [extracellular] + 3 H+ [extracellular] <=> L-Aspartate [cytosol] + 3 H+ [cytosol] | several | - | WP_000961959.1 or WP_000899522.1 | -
rxn12848_c0: Gly-Cys ABC transporters | H2O [cytosol] + ATP [cytosol] + Gly-Cys [extracellular] => ADP [cytosol] + Phosphate [cytosol] + H+ [cytosol] + Gly-Cys [cytosol] | several | 3.A.1.5.- | WP_000994889.1 or WP_000110941.1 | -
rxn05151_c0: ATP phosphohydrolase (polar-amino-acid-importing) | H2O [cytosol] + ATP [cytosol] + L-Lysine [extracellular] => ADP [cytosol] + Phosphate [cytosol] + L-Lysine [cytosol] + H+ [cytosol] | several | 3.6.3.21 | WP_000748244.1 or WP_000737621.1 or WP_001293606.1 or WP_000965508.1 or WP_000569951.1 | -
rxn08854_c0: L-lysine transport in via proton symport (periplasm) | L-Lysine [extracellular] + H+ [extracellular] <=> L-Lysine [cytosol] + H+ [cytosol] | several | - | WP_000253263.1 | -
rxn08323_c0: deoxyguanosine transport in via proton symport (periplasm) | H+ [extracellular] + Deoxyguanosine [extracellular] <=> H+ [cytosol] + Deoxyguanosine [cytosol] | several | - | WP_001049791.1 | -
rxn05163_c0: putrescine transport via ABC system | H2O [cytosol] + ATP [cytosol] + Putrescine [extracellular] => ADP [cytosol] + Phosphate [cytosol] + H+ [cytosol] + Putrescine [cytosol] | several | 3.6.3.31 | WP_000126072.1 or WP_000580307.1 or WP_000759300.1 or (WP_001093857.1 and WP_001061657.1 and WP_000996032.1) or WP_000531601.1 or WP_000799406.1 | -
rxn05574_c0: D-glucuronate transport via proton symport, reversible | H+ [extracellular] + Glucuronate [extracellular] <=> H+ [cytosol] + Glucuronate [cytosol] | several | 2.A.1.14.- | WP_004985965.1 or WP_011379349.1 | -
rxn05202_c0: Xanthine ion-coupled transport | H+ [extracellular] + XAN [extracellular] <=> H+ [cytosol] + XAN [cytosol] | several | 2.A.40.-.- | WP_004987485.1 or WP_004987485.1 | -
rxn10122_c0: NADH dehydrogenase (ubiquinone-8 & 3.5 protons) | NADH [cytosol] + 4.5 H+ [cytosol] + Ubiquinone-8 [cytosol] <=> NAD [cytosol] + 3.5 H+ [extracellular] + Ubiquinol-8 [cytosol] | several | 1.6.5.3 | WP_000247878.1 and WP_000926418.1 and WP_000062997.1 and WP_000118507.1 and WP_000247878.1 and WP_000789502.1 and WP_000386733.1 and WP_000393511.1 and WP_000612645.1 and WP_000156719.1 and WP_000172749.1 and WP_000545042.1 and WP_001056599.1 and WP_001298783.1 | -
rxn05508_c0: L-asparagine transport in via proton symport | H+ [extracellular] + L-Asparagine [extracellular] <=> H+ [cytosol] + L-Asparagine [cytosol] | several | - | WP_001300590.1 | -
rxn09182_c0: 3-phenylpropionate transport via proton symport, reversible (periplasm) | H+ [extracellular] + Phenylpropanoate [extracellular] <=> H+ [cytosol] + Phenylpropanoate [cytosol] | several | - | WP_000244210.1 | -